inosine 5'-phosphate degradation in an organism or community that the file does not name
Subsystem of output_orthofinder_from_CFT073 (PaulineGHG/aucomana), a genome-scale metabolic model of an organism or community that the file does not name. It holds 3 reactions and 6 genes.

1. Inosine-5'-monophosphate dehydrogenase (IMP-DEHYDROG-RXN)
   NAD+ + IMP + H2O <-> XMP + NADH + H+  (cytosol)
   Genes: LF82_0954

2. Purine nucleoside phosphorylase (XANTHOSINEPHOSPHORY-RXN)
   xanthosine + phosphate -> xanthine + α-D-ribose-1-phosphate  (cytosol)
   Genes: (LF82_2440) or (LF82_0467)

3. Xanthine dehydrogenase (RXN0-901)
   xanthine + H2O + NAD+ <-> urate + NADH + H+  (cytosol)
   Genes: (LF82_2445) or (LF82_2443) or (LF82_2444)

Genes: LF82_0954, LF82_2445, LF82_2443, LF82_2444, LF82_2440, LF82_0467